Gut microbiome atlas model msp_0412: Cysteine and methionine metabolism
Organism: [Bacteroides] sp. CAG:144 (metagenomic species pangenome msp_0412)
22 reactions.
The model file names no subsystems; reactions are grouped by the subsystem or pathway that their identifiers have in BiGG, VMH, KEGG or MetaCyc, so a group may be only a fragment of its pathway.

- Acetyl-CoA + L-Serine => CoA + O-Acetyl-L-serine in the cytosol. serine O-acetyltransferase (EC 2.3.1.30), no gene assigned.
- H2S + O-Acetyl-L-serine => Acetate + H+ + L-Cysteine in the cytosol. O3-Acetyl-L-serine acetate-lyase (adding hydrogen sulfide) (EC 2.5.1.47, 2.5.1.65, 4.2.99.8), no gene assigned.
- H2O + L-Cysteine => NH3 + Pyruvate + H2S in the cytosol. L-Cysteine L-homocysteine-lyase (deaminating) (EC 4.1.99.1, 4.4.1.1, 4.4.1.8), no gene assigned.
- H2O + L-Cystine <=> NH3 + Pyruvate + Thiocysteine in the cytosol. L-Cystine Lysteine-lyase (deaminating) (EC 4.4.1.1, 4.4.1.8), no gene assigned.
- H2S + O-Acetyl-L-homoserine => Acetate + H+ + Homocysteine in the cytosol. O-Acetyl-L-homoserine acetate-lyase (adding methanethiol) (EC 2.5.1.49, 4.2.99.8, 4.2.99.10), no gene assigned.
- 5-Methyltetrahydrofolate + Homocysteine => L-Methionine + Tetrahydrofolate in the cytosol. 5-Methyltetrahydrofolate:L-homocysteine S-methyltransferase (EC 2.1.1.13, 2.1.1.14), no gene assigned.
- H2O + ATP + L-Methionine <=> Phosphate + PPi + S-Adenosyl-L-methionine in the cytosol. ATP:L-methione S-adenosyltransferase (EC 2.5.1.6), no gene assigned.
- S-Adenosyl-L-methionine + H+ => CO2 + S-Adenosylmethioninamine in the cytosol. S-Adenosyl-L-methionine carboxy-lyase (EC 4.1.1.50), no gene assigned.
- S-Adenosyl-L-methionine + DNA cytosine => S-Adenosyl-homocysteine + H+ + DNA 5-methylcytosine in the cytosol. S-Adenosyl-L-methionine:DNA (cytosine-5-)-methyltransferase (EC 2.1.1.37), no gene assigned.
- H2O + S-Adenosyl-homocysteine <=> Adenine + S-Ribosylhomocysteine in the cytosol. S-Adenosyl-L-homocysteine homocysteinylribohydrolase (EC 3.2.2.9), no gene assigned.
- H2O + 5-Methylthioadenosine <=> Adenine + 5-Methylthio-D-ribose in the cytosol. Methylthioadenosine methylthioribohydrolase (EC 3.2.2.16, 3.2.2.9), no gene assigned.
- L-Glutamate + 4-methylthio 2-oxobutyrate <=> 2-Oxoglutarate + L-Methionine in the cytosol. 2-keto-4-methylthiobutyrate transamination (EC 2.6.1.5, 2.6.1.57), no gene assigned.
- 2-Oxoglutarate + L-Cysteine <=> L-Glutamate + Mercaptopyruvate in the cytosol. L-Cysteine:2-oxoglutarate aminotransferase (EC 2.6.1.3, 2.6.1.1), no gene assigned.
- 2-Oxoglutarate + L-Cysteate <=> L-Glutamate + 3-Sulfopyruvate in the cytosol. L-Cysteate:2-oxoglutarate aminotransferase (EC 2.6.1.1), no gene assigned.
- L-Glutamate + 3-Sulfinopyruvate => 2-Oxoglutarate + 3-Sulfinoalanine in the cytosol. 3-Sulfino-L-alanine:2-oxoglutarate aminotransferase (EC 2.6.1.1), no gene assigned.
- NADH + H+ + Mercaptopyruvate => NAD + 3-Mercaptolactate in the cytosol. 3-Mercaptolactate:NAD+ oxidoreductase (EC 1.1.1.27), no gene assigned.
- 5-Methyltetrahydropteroyltri-L-glutamate + Homocysteine => L-Methionine + Tetrahydropteroyltri-L-glutamate in the cytosol. 5-Methyltetrahydropteroyltri-L-glutamate:L-homocysteine (EC 2.1.1.14), no gene assigned.
- L-Serine <=> H2O + Dehydroalanine in the cytosol. L-Serine hydro-lyase (deaminating) (EC 4.3.1.17), no gene assigned.
- Acetyl-CoA + L-Homoserine => CoA + O-Acetyl-L-homoserine in the cytosol. Acetyl-CoA:L-homoserine O-acetyltransferase (EC 2.3.1.31), no gene assigned.
- H2S2O3 + O-Acetyl-L-homoserine + trdrd => Acetate + Sulfite + Homocysteine + trdox in the cytosol. O-Acetyl-L-homoserine acetate-lyase (adding methanethiol) (EC 2.5.1.49), no gene assigned.
- Succinyl-CoA + L-Homoserine => CoA + O-Succinyl-L-homoserine in the cytosol. Succinyl-CoA:L-homoserine O-succinyltransferase (EC 2.3.1.46), no gene assigned.
- L-Methionine S-oxide + trdrd => H2O + L-Methionine + trdox in the cytosol. L-methionine:oxidized-thioredoxin S-oxidoreductase (EC 1.8.4.13, 1.8.4.14), no gene assigned.